4 hydroxyphenylacetate catabolism in an organism or community that the file does not name
Subsystem of model (cdalldorf/coralme), a genome-scale metabolic model of an organism or community that the file does not name. It holds 5 reactions and 7 genes.
The model file names no subsystems; reactions are grouped by the subsystem or pathway that their identifiers have in BiGG, VMH, KEGG or MetaCyc, so a group may be only a fragment of its pathway.

1. 4 hydroxyphenylacetate 3 monooxygenase nadh (HPA3MO), EC 1.14.14.9, 1.5.1.36
   4-Hydroxyphenylacetate + H+ + NADH + O2 -> 3-4-Dihydroxyphenylacetate + H2O + NAD+  (cytosol)
   Genes: G_PA14_10990 [I9X29_04395] and G_PA14_11000 [I9X29_04400]

2. 3 4 dihydroxyphenylacetate 2 3 dioxygenase (DHPDO), EC 1.13.11.15
   3-4-Dihydroxyphenylacetate + O2 -> 2-Hydroxy-5-carboxymethylmuconate-Semialdehyde + H+  (cytosol)
   Genes: G_PA14_10620 [I9X29_04225]

3. 4 carboxy 2 hydroxymuconate 6 semialdehyde dehydrogenase (CMCMSAD), EC 1.1.1.312, 1.2.1.60
   2-Hydroxy-5-carboxymethylmuconate-Semialdehyde + H2O + NAD+ -> 5-Carboxymethyl-2-hydroxymuconate + 2 H+ + NADH  (cytosol)
   Genes: G_PA14_10630 [I9X29_04230]

4. 5 carboxymethyl 2 hydroxymuconate delta isomerase (CMHMI), EC 5.3.3.10
   5-Carboxymethyl-2-hydroxymuconate -> 5-Carboxy-2-oxohept-3-enedioate  (cytosol)
   Genes: G_PA14_10610 [I9X29_04220] or G_PA14_39100 [I9X29_15890]

5. 5 carboxy 2 oxohept 3 enedioate decarboxylation (OPTCCL), EC 4.1.1.68, 5.3.3.-
   5-Carboxy-2-oxohept-3-enedioate + H+ -> 2-Hydroxyhepta-2-4-dienedioate + CO2  (cytosol)
   Genes: G_PA14_10650 [I9X29_04240]